Cardiolipin Biosynthesis CL(20:4(5Z,8Z,11Z,14Z)/18:4(6Z,9Z,12Z,15Z)/22:5(4Z,7Z,10Z,13Z,16Z)/22:5(7Z,10Z,13Z,16Z,19Z)) (SMP0244421)

Organism: Homo sapiens
Category: Metabolite Pathway / Metabolic

Summary
Cardiolipin (CL) is an important component of the inner mitochondrial membrane where it constitutes about 20% of the total lipid composition. It is essential for the optimal function of numerous enzymes that are involved in mitochondrial energy metabolism (Wikipedia). Cardiolipin biosynthesis occurs mainly in the mitochondria, but there also exists an alternative synthesis route for CDP-diacylglycerol that takes place in the endoplasmic reticulum. This second route may supplement this pathway. All membrane-localized enzymes are coloured dark green in the image. First, dihydroxyacetone phosphate (or glycerone phosphate) from glycolysis is used by the cytosolic enzyme glycerol-3-phosphate dehydrogenase [NAD(+)] to synthesize sn-glycerol 3-phosphate. Second, the mitochondrial outer membrane enzyme glycerol-3-phosphate acyltransferase esterifies an acyl-group to the sn-1 position of sn-glycerol 3-phosphate to form 1-acyl-sn-glycerol 3-phosphate (lysophosphatidic acid or LPA). Third, the enzyme 1-acyl-sn-glycerol-3-phosphate acyltransferase converts LPA into phosphatidic acid (PA or 1,2-diacyl-sn-glycerol 3-phosphate) by esterifying an acyl-group to the sn-2 position of the glycerol backbone. PA is then transferred to the inner mitochondrial membrane to continue cardiolipin synthesis. Fourth, magnesium-dependent phosphatidate cytidylyltransferase catalyzes the conversion of PA into CDP-diacylglycerol. Fifth, CDP-diacylglycerol--glycerol-3-phosphate 3-phosphatidyltransferase synthesizes phosphatidylglycerophosphate (PGP). Sixth, phosphatidylglycerophosphatase and protein-tyrosine phosphatase dephosphorylates PGP to form phosphatidylglycerol (PG). Last, cardiolipin synthase catalyzes the synthesis of cardiolipin by transferring a phosphatidyl group from a second CDP-diacylglycerol to PG. It requires a divalent metal cation cofactor.

Proteins
Glycerol-3-phosphate dehydrogenase [NAD(+)], cytoplasmic (GPD1, P21695); 1-Acyl-sn-glycerol-3-phosphate acyltransferase epsilon (AGPAT5, Q9NUQ2); Phosphatidate cytidylyltransferase 2 (CDS2, O95674); CDP-diacylglycerol--glycerol-3-phosphate 3-phosphatidyltransferase, mitochondrial (PGS1, Q32NB8); Phosphatidylglycerophosphatase and protein-tyrosine phosphatase 1 (PTPMT1, Q8WUK0); Cardiolipin synthase (CRLS1, Q9UJA2); Glycerol-3-phosphate acyltransferase

Genes in the diagram
GPAM

Metabolites
Arachidonyl-CoA; CDP-DG(22:5(4Z,7Z,10Z,13Z,16Z)/22:5(7Z,10Z,13Z,16Z,19Z)); Coenzyme A; Cytidine monophosphate; Cytidine triphosphate; Dihydroxyacetone phosphate; Glycerol 3-phosphate; Hydrogen Ion; LysoPA(20:4(5Z,8Z,11Z,14Z)/0:0); NAD; NADH; PA(20:4(5Z,8Z,11Z,14Z)/18:4(6Z,9Z,12Z,15Z)); PG(16:0/16:0); Phosphate; Pyrophosphate; Stearidonoyl-CoA; Water

Reactions among these elements
1. Dihydroxyacetone phosphate + NADH => Glycerol 3-phosphate + NAD; enzyme: Glycerol-3-phosphate dehydrogenase [NAD(+)], cytoplasmic (GPD1)
2. Arachidonyl-CoA + Glycerol 3-phosphate => Coenzyme A + LysoPA(20:4(5Z,8Z,11Z,14Z)/0:0); enzyme: Glycerol-3-phosphate acyltransferase (GPAM)

References
PMID 16678169, PMID 21173190, PMID 22409430, PMID 16460752, PMID 24549054, PMID 7772607, PMID 14702039, PMID 17974005